Path2Models BMID000000141990: Steroid degradation
Organism: Rhodococcus erythropolis (strain PR4 / NBRC 100887)
10 reactions and 40 genes.
The model assigns no subsystems; reactions are grouped by the KEGG pathway of their KEGG reaction, so a group may be only a fragment of its pathway. Arrows are two-way because the pipeline did not curate directions.

1. cholest-4-en-3-one,NADH:oxygen oxidoreductase (26-hydroxylating), EC 1.14.13.141
   H2O + 3-oxocholest-4-en-26-ol + NAD(+) <=> H(+) + NADH(2-) + dioxygen + cholest-4-en-3-one  (intracellular)
   Genes: RER_09260 or RER_07670 or MetaCyc_GHDE_943_MONOMER

2. Cholesterol:oxygen oxidoreductase, EC 1.1.3.6
   cholesterol + dioxygen <=> hydrogen peroxide + cholest-4-en-3-one  (intracellular)
   Genes: RER_04330 or RER_10120 or RER_19350 or RER_28410 or RER_31400 or MetaCyc_GHDE_1030_MONOMER

3. androsta-1,4-diene-3,17-dione,NADH:oxygen oxidoreductase (9alpha-hydroxylating), EC 1.14.13.142
   H2O + 9alpha-hydroxyandrosta-1,4-diene-3,17-dione + NAD(+) <=> H(+) + NADH(2-) + androsta-1,4-diene-3,17-dione + dioxygen  (intracellular)
   Genes: RER_07540 or RER_13800 or RER_17750 or RER_51130 or MetaCyc_GHDE_771_MONOMER or MetaCyc_GHDE_932_MONOMER or MetaCyc_GHDE_1399_MONOMER or MetaCyc_GHDE_1798_MONOMER or MetaCyc_GHDE_5184_MONOMER

4. androstenedione:acceptor Delta1-oxidoreductase, EC 1.3.99.4
   androstenedione + an oxidized electron acceptor <=> AH2 + androsta-1,4-diene-3,17-dione  (intracellular)
   Genes: RER_07370 or RER_51050 or MetaCyc_GHDE_754_MONOMER or MetaCyc_GHDE_1259_MONOMER or MetaCyc_GHDE_2981_MONOMER or MetaCyc_GHDE_3401_MONOMER or MetaCyc_GHDE_5176_MONOMER

5. 3-Oxo-5alpha-steroid:(acceptor) delta4-oxidoreductase, EC 1.3.99.5
   5alpha-androstane-3,17-dione + an oxidized electron acceptor <=> androstenedione + AH2  (intracellular)
   Genes: RER_07380 or RER_33860 or RER_43230

6. 5-androstene-3,17-dione delta5-delta4-isomerase, EC 5.3.3.1
   androstenedione <=> 5-androstene-3,17-dione  (intracellular)
   Genes: RER_13740 or RER_59940 or MetaCyc_GHDE_1393_MONOMER or MetaCyc_GHDE_6064_MONOMER

7. 3-hydroxy-9,10-secoandrosta-1,3,5(10)-triene-9,17-dione,FMNH2:oxygen oxidoreductase, EC 1.14.14.12
   H(+) + H2O + 3,4-dihydroxy-9,10-secoandrosta-1,3,5(10)-triene-9,17-dione + flavin mononucleotide <=> FMNH2 + dioxygen + 3-hydroxy-9,10-secoandrosta-1,3,5(10)-triene-9,17-dione  (intracellular)
   Genes: RER_07550 or RER_07580 or RER_51120 or MetaCyc_GHDE_772_MONOMER

8. R09885
   3-hydroxy-9,10-secoandrosta-1,3,5(10)-triene-9,17-dione <=> 9alpha-hydroxyandrosta-1,4-diene-3,17-dione  (intracellular)

9. 3,4-Dihydroxy-9,10-secoandrosta-1,3,5(10)-triene-9,17-dione:oxygen 4,5-oxidoreductase (decyclizing), EC 1.13.11.25
   H(+) + 3-Hydroxy-5,9,17-trioxo-4,5:9,10-disecoandrosta-1(10),2-dien-4-oate <=> 3,4-dihydroxy-9,10-secoandrosta-1,3,5(10)-triene-9,17-dione + dioxygen  (intracellular)
   Genes: RER_07570 or MetaCyc_GHDE_774_MONOMER

10. 4,5:9,10-diseco-3-hydroxy-5,9,17-trioxoandrosta-1(10),2-diene-4-oate hydrolase ( (2Z,4Z)-2-hydroxyhexa-2,4-dienoate-forming), EC 3.7.1.17
   H2O + 3-Hydroxy-5,9,17-trioxo-4,5:9,10-disecoandrosta-1(10),2-dien-4-oate <=> H(+) + 2-Hydroxy-cis-hex-2,4-dienoate + 9,17-dioxo-1,2,3,4,10,19-hexanorandrostan-5-oate  (intracellular)
   Genes: RER_07560 or MetaCyc_GHDE_773_MONOMER

Genes: RER_04330, RER_10120, RER_19350, RER_28410, RER_31400, MetaCyc_GHDE_1030_MONOMER, RER_09260, RER_07670, MetaCyc_GHDE_943_MONOMER, RER_07550, RER_07580, RER_51120, MetaCyc_GHDE_772_MONOMER, RER_07570, MetaCyc_GHDE_774_MONOMER, RER_07560, MetaCyc_GHDE_773_MONOMER, RER_07370, RER_51050, MetaCyc_GHDE_754_MONOMER, MetaCyc_GHDE_1259_MONOMER, MetaCyc_GHDE_2981_MONOMER, MetaCyc_GHDE_3401_MONOMER, MetaCyc_GHDE_5176_MONOMER, RER_07540, RER_13800, RER_17750, RER_51130, MetaCyc_GHDE_771_MONOMER, MetaCyc_GHDE_932_MONOMER, MetaCyc_GHDE_1399_MONOMER, MetaCyc_GHDE_1798_MONOMER, MetaCyc_GHDE_5184_MONOMER, RER_07380, RER_33860, RER_43230, RER_13740, RER_59940, MetaCyc_GHDE_1393_MONOMER, MetaCyc_GHDE_6064_MONOMER